One subsystem of AGORA 1.03 Roseburia hominis A2-183, a genome-scale metabolic model of Roseburia hominis A2-183: 16 reactions and 18 genes.

- 2-Dehydro-3-deoxy-D-gluconate 6-phosphate <-> Glyceraldehyde 3-phosphate + pyruvate in the cytosol. 2-dehydro-3-deoxy-D-gluconate-6-phosphate, encoded by 585394.18.peg.769.
- 2-deoxy-D-ribose 5-phosphate(2-) <-> acetaldehyde + Glyceraldehyde 3-phosphate in the cytosol. 2-Deoxy-D-ribose-5-phosphate acetaldehyde-lyase, encoded by g.26995.CDS.1326.
- Glyceraldehyde 3-phosphate + Sedoheptulose 7-phosphate <-> D-Erythrose 4-phosphate + D-Fructose 6-phosphate in the cytosol. Transaldolase (EC 2.2.1.2), encoded by 585394.18.peg.1217.
- Sedoheptulose 1,7-bisphosphate <-> Dihydroxyacetone phosphate + D-Erythrose 4-phosphate in the cytosol. Sedoheptulose 1,7-bisphosphate D-glyceraldehyde-3-phosphate-lyase (EC 4.1.2, 4.1.2.13), encoded by g.26995.CDS.277.
- D-Erythrose 4-phosphate + D-xylulose 5-phosphate(2-) <-> D-Fructose 6-phosphate + Glyceraldehyde 3-phosphate in the cytosol. Transketolase (EC 2.2.1.1), encoded by (585394.18.peg.1218 and 585394.18.peg.1219) or (585394.18.peg.2873 and 585394.18.peg.2874).
- alpha-D-Ribose 5-phosphate + D-xylulose 5-phosphate(2-) <-> Glyceraldehyde 3-phosphate + Sedoheptulose 7-phosphate in the cytosol. Transketolase (EC 2.2.1.1), encoded by (585394.18.peg.1218 and 585394.18.peg.1219) or (585394.18.peg.2873 and 585394.18.peg.2874).
- ATP + Sedoheptulose 7-phosphate -> ADP + H+ + Sedoheptulose 1,7-bisphosphate in the cytosol. ATPSedoheptulose 7-phosphate 1-phosphotransferase (EC 2.7.1, 2.7.1.11), encoded by g.26995.CDS.2652 or g.26995.CDS.902 or g.26995.CDS.711.
- 6-phospho-D-glucono-1,5-lactone + H2O -> 6-Phospho-D-gluconate + H+ in the cytosol. 6-Phosphogluconolactonase (EC 3.1.1.31), encoded by 585394.18.peg.1109.
- alpha-D-Ribose 1-phosphate <-> alpha-D-Ribose 5-phosphate in the cytosol. Phosphopentomutase (EC 5.4.2, 5.4.2.2, 5.4.2.7), encoded by g.26995.CDS.1846.
- ATP + alpha-D-Ribose 5-phosphate <-> AMP + H+ + 5-Phospho-alpha-D-ribose 1-diphosphate in the cytosol. Phosphoribosylpyrophosphate Synthetase (EC 2.7.6.1), encoded by g.26995.CDS.2156.
- alpha-D-Ribose 5-phosphate <-> D-ribulose 5-phosphate(2-) in the cytosol. Ribose-5-Phosphate Isomerase (EC 5.3.1.6), encoded by 585394.18.peg.1028.
- D-ribulose 5-phosphate(2-) <-> D-xylulose 5-phosphate(2-) in the cytosol. Ribulose 5-Phosphate 3-Epimerase (EC 5.1.3.1), encoded by g.26995.CDS.2474.
- ATP + D-ribulose -> ADP + H+ + D-ribulose 5-phosphate(2-) in the cytosol. D-Ribulokinase, encoded by g.26995.CDS.1985.
- ATP + L-Ribulose -> ADP + H+ + L-Ribulose 5-phosphate in the cytosol. L-ribulokinase (L-ribulose) (EC 2.7.1.16), encoded by g.26995.CDS.1985.
- ATP + D-xylulose -> ADP + H+ + D-xylulose 5-phosphate(2-) in the cytosol. Xylulokinase (EC 2.7.1.17), encoded by g.26995.CDS.1604.
- 2-Deoxy-D-ribose 1-phosphate <-> 2-deoxy-D-ribose 5-phosphate(2-) in the cytosol. 2-Deoxy-D-Ribose 1-Phosphate 1, 5-Phosphomutase Ec:5.4.2.7, encoded by g.26995.CDS.1846.

Subsystem: Pentose phosphate pathway